# Cardiolipin Biosynthesis CL(i-12:0/i-14:0/a-17:0/a-13:0) (SMP0051764, PW052672)

Organism: Homo sapiens
Category: Disease

## Summary
Cardiolipin (CL) is an important component of the inner mitochondrial membrane where it constitutes about 20% of the total lipid composition. It is essential for the optimal function of numerous enzymes that are involved in mitochondrial energy metabolism. (Wikipedia) Cardiolipin biosynthesis occurs mainly in the mitochondria, but there also exists an alternative synthesis route for CDP-diacylglycerol that takes place in the endoplasmic reticulum. This second route may supplement this pathway. All membrane-localized enzymes are coloured dark green in the image. First, dihydroxyacetone phosphate (or glycerone phosphate) from glycolysis is used by the cytosolic enzyme glycerol-3-phosphate dehydrogenase [NAD(+)] to synthesize sn-glycerol 3-phosphate. Second, the mitochondrial outer membrane enzyme glycerol-3-phosphate acyltransferase esterifies an acyl-group to the sn-1 position of sn-glycerol 3-phosphate to form 1-acyl-sn-glycerol 3-phosphate (lysophosphatidic acid or LPA). Third, the enzyme 1-acyl-sn-glycerol-3-phosphate acyltransferase converts LPA into phosphatidic acid (PA or 1,2-diacyl-sn-glycerol 3-phosphate) by esterifying an acyl-group to the sn-2 position of the glycerol backbone. PA is then transferred to the inner mitochondrial membrane to continue cardiolipin synthesis. Fourth, magnesium-dependent phosphatidate cytidylyltransferase catalyzes the conversion of PA into CDP-diacylglycerol. Fifth, CDP-diacylglycerol--glycerol-3-phosphate 3-phosphatidyltransferase synthesizes phosphatidylglycerophosphate (PGP). Sixth, phosphatidylglycerophosphatase and protein-tyrosine phosphatase dephosphorylates PGP to form phosphatidylglycerol (PG). Last, cardiolipin synthase catalyzes the synthesis of cardiolipin by transferring a phosphatidyl group from a second CDP-diacylglycerol to PG. It requires a divalent metal cation cofactor. Newly synthesized cardiolipins undergo remodeling, a process carried out by the enzyme tafazzin. A mutated tafazzin gene disrupts this post-synthetic remodeling and causes Barth syndrome (BTHS), an X-linked human disease (PMID: 16973164). BTHS patients seem to lack acyl specificity and consequently, many potential cardiolipin species can exist (PMID: 16226238).

## Reactions and transport
1. NADH + Dihydroxyacetone phosphate + Hydrogen Ion => NAD + Glycerol 3-phosphate; catalyst: Glycerol-3-phosphate dehydrogenase [NAD(+)], cytoplasmic (GPD1)
2. Isododecanoyl-CoA + Glycerol 3-phosphate => Coenzyme A + LPA(i-12:0/0:0); catalyst: Glycerol-3-phosphate acyltransferase 1, mitochondrial (GPAM)
3. LPA(i-12:0/0:0) + Isotetradecanoyl-CoA => Coenzyme A + PA(i-12:0/i-14:0); catalyst: 1-acyl-sn-glycerol-3-phosphate acyltransferase epsilon (AGPAT5)
4. PA(i-12:0/i-14:0) + Cytidine triphosphate => Pyrophosphate + CDP-DG(i-12:0/i-14:0); catalyst: Phosphatidate cytidylyltransferase 2 (CDS2); EC 2.7.7.41
5. Glycerol 3-phosphate + CDP-DG(i-12:0/i-14:0) => Cytidine monophosphate + PGP(i-12:0/i-14:0); catalyst: CDP-diacylglycerol--glycerol-3-phosphate 3-phosphatidyltransferase, mitochondrial (PGS1); EC 2.7.8.5
6. PGP(i-12:0/i-14:0) + Water => PG(i-12:0/i-14:0) + Phosphate; catalyst: Phosphatidylglycerophosphatase and protein-tyrosine phosphatase 1 (PTPMT1)
7. CDP-DG(a-17:0/a-13:0) + PG(i-12:0/i-14:0) => Cytidine monophosphate + CL(i-12:0/i-14:0/a-17:0/a-13:0); catalyst: Cardiolipin synthase (CRLS1)

## Linked pathways
Glycolysis via Dihydroxyacetone phosphate

## Proteins
Phosphatidate cytidylyltransferase 2 (CDS2, O95674); Cardiolipin synthase (CRLS1, Q9UJA2); CDP-diacylglycerol--glycerol-3-phosphate 3-phosphatidyltransferase, mitochondrial (PGS1, Q32NB8); Glycerol-3-phosphate acyltransferase 1, mitochondrial (GPAM, Q9HCL2); Glycerol-3-phosphate dehydrogenase [NAD(+)], cytoplasmic (GPD1, P21695); Phosphatidylglycerophosphatase and protein-tyrosine phosphatase 1 (PTPMT1, Q8WUK0); 1-acyl-sn-glycerol-3-phosphate acyltransferase epsilon (AGPAT5, Q9NUQ2)

## Metabolites
CDP-DG(a-17:0/a-13:0); CDP-DG(i-12:0/i-14:0); CL(i-12:0/i-14:0/a-17:0/a-13:0); Coenzyme A; Cytidine monophosphate; Cytidine triphosphate; Dihydroxyacetone phosphate; Glycerol 3-phosphate; Hydrogen Ion; Isododecanoyl-CoA; Isotetradecanoyl-CoA; LPA(i-12:0/0:0); NAD; NADH; PA(i-12:0/i-14:0); PG(i-12:0/i-14:0); PGP(i-12:0/i-14:0); Phosphate; Pyrophosphate; Water

## References
PMID 16678169, PMID 21173190, PMID 22409430, PMID 18238778, PMID 16460752, PMID 24549054, PMID 7772607, PMID 14702039, PMID 17974005